A KEGG organism pathway
Organism: Listeria monocytogenes J0161 (Prokaryotes > Bacteria > Bacilli > Listeria)
Genes are placed on KEGG's reference pathway by orthology. The organism may not use every step.

Reactions
  L-Leucine <=> 4-Methyl-2-oxopentanoate. L-Leucine + 2-Oxoglutarate <=> 4-Methyl-2-oxopentanoate + L-Glutamate (R01090, EC 2.6.1.42). Catalysed by branched-chain amino acid aminotransferase: LMOG_00748.
  4-Methyl-2-oxopentanoate + Thiamin diphosphate => 3-Methyl-1-hydroxybutyl-ThPP. 4-Methyl-2-oxopentanoate + Thiamin diphosphate <=> 3-Methyl-1-hydroxybutyl-ThPP + CO2 (R07601, EC 1.2.4.4). Catalysed by 2-oxoisovalerate dehydrogenase E1 component subunit alpha: LMOG_00335; 2-oxoisovalerate dehydrogenase E1 component subunit beta: LMOG_00334.
  3-Methyl-1-hydroxybutyl-ThPP + Enzyme N6-(lipoyl)lysine <=> [Dihydrolipoyllysine-residue (2-methylpropanoyl)transferase] S-(3-methylbutanoyl)dihydrolipoyllysine + Thiamin diphosphate (R07602, EC 1.2.4.4). Catalysed by 2-oxoisovalerate dehydrogenase E1 component subunit alpha: LMOG_00335; 2-oxoisovalerate dehydrogenase E1 component subunit beta: LMOG_00334.
  [Dihydrolipoyllysine-residue (2-methylpropanoyl)transferase] S-(3-methylbutanoyl)dihydrolipoyllysine => 3-Methylbutanoyl-CoA + Enzyme N6-(dihydrolipoyl)lysine. 3-Methylbutanoyl-CoA + Enzyme N6-(dihydrolipoyl)lysine <=> CoA + [Dihydrolipoyllysine-residue (2-methylpropanoyl)transferase] S-(3-methylbutanoyl)dihydrolipoyllysine (R04097, EC 2.3.1.168). Catalysed by 2-oxoisovalerate dehydrogenase E2 component (dihydrolipoyl transacylase): LMOG_00333.
  Enzyme N6-(dihydrolipoyl)lysine => Enzyme N6-(lipoyl)lysine. Enzyme N6-(dihydrolipoyl)lysine + NAD+ <=> Enzyme N6-(lipoyl)lysine + NADH + H+ (R07618, EC 1.8.1.4). Catalysed by dihydrolipoyl dehydrogenase: LMOG_00336, LMOG_00665.
  3-Methyl-2-oxobutanoic acid + Thiamin diphosphate => 2-Methyl-1-hydroxypropyl-ThPP. 3-Methyl-2-oxobutanoic acid + Thiamin diphosphate <=> 2-Methyl-1-hydroxypropyl-ThPP + CO2 (R07599, EC 1.2.4.4). Catalysed by 2-oxoisovalerate dehydrogenase E1 component subunit alpha: LMOG_00335; 2-oxoisovalerate dehydrogenase E1 component subunit beta: LMOG_00334.
  2-Methyl-1-hydroxypropyl-ThPP + Enzyme N6-(lipoyl)lysine <=> [Dihydrolipoyllysine-residue (2-methylpropanoyl)transferase] S-(2-methylpropanoyl)dihydrolipoyllysine + Thiamin diphosphate (R07600, EC 1.2.4.4). Catalysed by 2-oxoisovalerate dehydrogenase E1 component subunit alpha: LMOG_00335; 2-oxoisovalerate dehydrogenase E1 component subunit beta: LMOG_00334.
  (S)-3-Methyl-2-oxopentanoic acid + Thiamin diphosphate => 2-Methyl-1-hydroxybutyl-ThPP. (S)-3-Methyl-2-oxopentanoic acid + Thiamin diphosphate <=> 2-Methyl-1-hydroxybutyl-ThPP + CO2 (R07603, EC 1.2.4.4). Catalysed by 2-oxoisovalerate dehydrogenase E1 component subunit alpha: LMOG_00335; 2-oxoisovalerate dehydrogenase E1 component subunit beta: LMOG_00334.
  Enzyme N6-(lipoyl)lysine + 2-Methyl-1-hydroxybutyl-ThPP => [Dihydrolipoyllysine-residue (2-methylpropanoyl)transferase] S-(2-methylbutanoyl)dihydrolipoyllysine + Thiamin diphosphate. 2-Methyl-1-hydroxybutyl-ThPP + Enzyme N6-(lipoyl)lysine <=> [Dihydrolipoyllysine-residue (2-methylpropanoyl)transferase] S-(2-methylbutanoyl)dihydrolipoyllysine + Thiamin diphosphate (R07604, EC 1.2.4.4). Catalysed by 2-oxoisovalerate dehydrogenase E1 component subunit alpha: LMOG_00335; 2-oxoisovalerate dehydrogenase E1 component subunit beta: LMOG_00334.
  [Dihydrolipoyllysine-residue (2-methylpropanoyl)transferase] S-(2-methylbutanoyl)dihydrolipoyllysine => (S)-2-Methylbutanoyl-CoA + Enzyme N6-(dihydrolipoyl)lysine. (S)-2-Methylbutanoyl-CoA + Enzyme N6-(dihydrolipoyl)lysine <=> CoA + [Dihydrolipoyllysine-residue (2-methylpropanoyl)transferase] S-(2-methylbutanoyl)dihydrolipoyllysine (R03174, EC 2.3.1.168). Catalysed by 2-oxoisovalerate dehydrogenase E2 component (dihydrolipoyl transacylase): LMOG_00333.
  Acetyl-CoA <=> Acetoacetyl-CoA. 2 Acetyl-CoA <=> CoA + Acetoacetyl-CoA (R00238, EC 2.3.1.9). Catalysed by acetyl-CoA C-acetyltransferase: LMOG_00287.
  Acetyl-CoA + Acetoacetyl-CoA => (S)-3-Hydroxy-3-methylglutaryl-CoA. (S)-3-Hydroxy-3-methylglutaryl-CoA + CoA <=> Acetyl-CoA + H2O + Acetoacetyl-CoA (R01978, EC 2.3.3.10). Catalysed by hydroxymethylglutaryl-CoA synthase: LMOG_00286.
  [Dihydrolipoyllysine-residue (2-methylpropanoyl)transferase] S-(2-methylpropanoyl)dihydrolipoyllysine => 2-Methylpropanoyl-CoA + Enzyme N6-(dihydrolipoyl)lysine. 2-Methylpropanoyl-CoA + Enzyme N6-(dihydrolipoyl)lysine <=> CoA + [Dihydrolipoyllysine-residue (2-methylpropanoyl)transferase] S-(2-methylpropanoyl)dihydrolipoyllysine (R02662, EC 2.3.1.168). Catalysed by 2-oxoisovalerate dehydrogenase E2 component (dihydrolipoyl transacylase): LMOG_00333.
  L-Valine <=> 3-Methyl-2-oxobutanoic acid. L-Valine + 2-Oxoglutarate <=> 3-Methyl-2-oxobutanoic acid + L-Glutamate (R01214, EC 2.6.1.42). Catalysed by branched-chain amino acid aminotransferase: LMOG_00748.
  2-Methyl-3-oxopropanoate => Propanoyl-CoA. 2-Methyl-3-oxopropanoate + CoA + NAD+ <=> Propanoyl-CoA + CO2 + NADH + H+ (R00922, EC 1.2.1.27). Catalysed by malonate-semialdehyde dehydrogenase (acetylating) / methylmalonate-semialdehyde dehydrogenase: LMOG_02698.
  L-Isoleucine <=> (S)-3-Methyl-2-oxopentanoic acid. L-Isoleucine + 2-Oxoglutarate <=> (S)-3-Methyl-2-oxopentanoic acid + L-Glutamate (R02199, EC 2.6.1.42). Catalysed by branched-chain amino acid aminotransferase: LMOG_00748.

Other genes on the map
  LMOG_00719: 3-hydroxyisobutyrate dehydrogenase

This pathway is Valine, leucine and isoleucine degradation - Listeria monocytogenes J0161.
KEGG pathway lmj00280
Class: Metabolism > Amino acid metabolism
